One subsystem of Path2Models BMID000000140375, a genome-scale metabolic model of Ehrlichia ruminantium (strain Gardel): 9 reactions and 6 genes.
The model assigns no subsystems; reactions are grouped by the KEGG pathway of their KEGG reaction, so a group may be only a fragment of its pathway. Arrows are two-way because the pipeline did not curate directions.

1. ATP:FMN adenylyltransferase, EC 2.7.7.2
   H(+) + ATP + flavin mononucleotide ⇌ diphosphate(3-) + FAD  (intracellular)
   Genes: ERGA_CDS_08520
   KEGG R00161

2. GTP 7,8-8,9-dihydrolase (diphosphate-forming), EC 3.5.4.25
   3 H2O + GTP ⇌ 2 H(+) + diphosphate(3-) + formate + 2,5-diamino-4-hydroxy-6-(5-phosphonatoribosylamino)pyrimidine(3-)  (intracellular)
   Genes: ERGA_CDS_00180
   KEGG R00425

3. 2,5-Diamino-6-hydroxy-4-(5-phosphoribosylamino)-pyrimidine 2-aminohydrolase, EC 3.5.4.26
   H(+) + H2O + 2,5-diamino-4-hydroxy-6-(5-phosphonatoribosylamino)pyrimidine(3-) ⇌ NH4(+) + 5-amino-6-(5-phospho-D-ribosylamino)uracil  (intracellular)
   Genes: ERGA_CDS_01070
   KEGG R03459

4. 5-amino-6-(5-phosphoribitylamino)uracil:NADP+ 1'-oxidoreductase, EC 1.1.1.193
   H(+) + 5-amino-6-(5-phospho-D-ribosylamino)uracil + NADPH ⇌ 5-amino-6-(5-phospho-D-ribitylamino)uracil + NADP(+)  (intracellular)
   Genes: ERGA_CDS_01070
   KEGG R03458

5. D-ribulose 5-phosphate formate-lyase (L-3,4-dihydroxybutan-2-one 4-phosphate-forming), EC 4.1.99.12
   H(+) + 1-deoxy-L-glycero-tetrulose 4-phosphate + formate ⇌ D-ribulose 5-phosphate(2-)  (intracellular)
   Genes: ERGA_CDS_00720
   KEGG R07281

6. ATP:riboflavin 5'-phosphotransferase, EC 2.7.1.26
   H(+) + flavin mononucleotide + ADP ⇌ riboflavin + ATP  (intracellular)
   Genes: ERGA_CDS_08520
   KEGG R00549

7. 6,7-Dimethyl-8-(1-D-ribityl)lumazine:6,7-dimethyl-8-(1-D-ribityl)lumazine 2,3-butanediyltransferase, EC 2.5.1.9
   H(+) + riboflavin + 5-amino-6-(D-ribitylamino)uracil ⇌ H(+) + 2 6,7-dimethyl-8-(1-D-ribityl)lumazine  (intracellular)
   Genes: ERGA_CDS_07700
   KEGG R00066

8. 5-amino-6-(D-ribitylamino)uracil butanedionetransferase, EC 2.5.1.78, 2.5.1.9
   H(+) + 6,7-dimethyl-8-(1-D-ribityl)lumazine + 2 H2O + phosphate ⇌ H(+) + 1-deoxy-L-glycero-tetrulose 4-phosphate + 5-amino-6-(D-ribitylamino)uracil  (intracellular)
   Genes: ERGA_CDS_03130
   KEGG R04457

9. CTP:riboflavin 5'-phosphotransferase, EC 2.7.1.161
   H(+) + CDP + flavin mononucleotide ⇌ riboflavin + CTP(3-)  (intracellular)
   Genes: ERGA_CDS_08520
   KEGG R08574

Subsystem: Riboflavin metabolism